Fatty acid biosynthesis in Lysinibacillus sphaericus OT4b 31
Subsystem of AGORA2 Lysinibacillus sphaericus OT4b 31, a genome-scale metabolic model of Lysinibacillus sphaericus OT4b 31, version 2.01. It holds 3 reactions and 5 genes.
Reactions are grouped by the subsystem they have in other AGORA2 strains.

- 3-Hydroxy-OPC4-CoA + Nicotinamide adenine dinucleotide <=> 3-Oxo-OPC4-CoA + proton + Nicotinamide adenine dinucleotide - reduced in the cytoplasm. 3-Hydroxy-OPC4-CoA :NAD+ Oxidoreductase, encoded by H131_RS09075 or WP_036130953.1 or H131_RS02320 or H131_RS21810 or WP_010858808.1.
- 3-Hydroxy-OPC6-CoA + Nicotinamide adenine dinucleotide <=> 3-Oxo-OPC6-CoA + proton + Nicotinamide adenine dinucleotide - reduced in the cytoplasm. 3-Hydroxy-OPC6-CoA:NAD+ Oxidoreductase, encoded by H131_RS09075 or WP_010858808.1 or H131_RS02320 or WP_036130953.1 or H131_RS21810.
- 3-Hydroxy-OPC8-CoA + Nicotinamide adenine dinucleotide <=> 3-Oxo-OPC8-CoA + proton + Nicotinamide adenine dinucleotide - reduced in the cytoplasm. 3-Hydroxy-OPC8-CoA:NAD+ Oxidoreductase, encoded by H131_RS02320 or WP_036130953.1 or H131_RS21810 or WP_010858808.1 or H131_RS09075.

Genes: H131_RS09075, WP_036130953.1, H131_RS02320, H131_RS21810, WP_010858808.1